butanol and isobutanol biosynthesis (engineered) in an organism or community that the file does not name
Subsystem of CC (cumbof/muODE), a genome-scale metabolic model of an organism or community that the file does not name. It holds 27 reactions and 12 genes.

1. pyruvate:thiamin diphosphate acetaldehydetransferase (decarboxylating) (rxn00011_c0), EC 2.2.1.6
   H+ + Pyruvate + TPP -> CO2 + 2-Hydroxyethyl-ThPP  (cytosol)
   Genes: CP102277_1_1042 or CP102277_1_1962

2. Ethanol:NAD+ oxidoreductase (rxn00543_c0), EC 1.1.1.1
   NAD + Ethanol <-> H+ + NADH + Acetaldehyde  (cytosol)
   Genes: CP102277_1_1057 or CP102277_1_1377 or CP102277_1_2149

3. (2R,3S)-3-methylmalate:NAD+ oxidoreductase (rxn00735_c0), EC 1.1.1.85
   NAD + D-erythro-3-Methylmalate -> CO2 + NADH + 2-Oxobutyrate  (cytosol)
   Genes: CP102277_1_1964

4. Glycerol:NAD+ oxidoreductase (rxn00763_c0), EC 1.1.1.21
   NAD + Glycerol <-> H+ + NADH + D-Glyceraldehyde  (cytosol)
   Genes: CP102277_1_1057 or CP102277_1_1377 or CP102277_1_2033 or CP102277_1_2149 or CP102277_1_2220

5. Retinol:NAD+ oxidoreductase (rxn01530_c0), EC 1.1.1.1
   NAD + Retinol <-> H+ + NADH + Retinal  (cytosol)
   Genes: CP102277_1_1057 or CP102277_1_1377 or CP102277_1_2149

6. (R)-Mevalonate:NAD+ oxidoreductase (rxn01608_c0), EC 1.1.1.1
   NADH + Mevaldate -> NAD + Mevalonic acid  (cytosol)
   Genes: CP102277_1_1057 or CP102277_1_1377 or CP102277_1_2149

7. Propane-1,3-diol:NAD+ 1-oxidoreductase (rxn01710_c0), EC 1.1.1.1
   H+ + NADH + Propanal <-> NAD + Optal  (cytosol)
   Genes: CP102277_1_1057 or CP102277_1_1377 or CP102277_1_2149

8. Phenylethylalcohol:NAD+ oxidoreductase (rxn01902_c0), EC 1.1.1.1
   NAD + 2-phenylethanol <-> H+ + NADH + alpha-Tolualdehyde  (cytosol)
   Genes: CP102277_1_1057 or CP102277_1_1377 or CP102277_1_2149

9. rxn02527 (rxn02527_c0), EC 1.1.1.-
   H+ + NADH + Butanal <-> NAD + n-Butanol  (cytosol)
   Genes: CP102277_1_1057 or CP102277_1_1377 or CP102277_1_2058 or CP102277_1_2149 or CP102277_1_2227 or CP102277_1_2736 or CP102277_1_2831

10. (3S)-3-Methyl-2-oxopentanoate carboxy-lyase (rxn02748_c0), EC 4.1.1.72
   H+ + 3MOP -> CO2 + 2-Methylbutanal  (cytosol)

11. 4-Hydroxyphenylethanol:NAD+ oxidoreductase (rxn02996_c0), EC 1.1.1.1
   NAD + Tyrosol <-> H+ + NADH + 4-Hydroxyphenylacetaldehyde  (cytosol)
   Genes: CP102277_1_1057 or CP102277_1_1377 or CP102277_1_2149

12. 3-Isopropylmalate:NAD+ oxidoreductase (rxn03062_c0), EC 1.1.1.85
   NAD + 3-Isopropylmalate <-> H+ + NADH + 2-isopropyl-3-oxosuccinate  (cytosol)
   Genes: CP102277_1_1964

13. rxn03282 (rxn03282_c0), EC 1.1.1.1
   NAD + 5beta-Cholestane-3alpha,7alpha,26-triol <-> H+ + NADH + 3alpha,7alpha-Dihydroxy-5beta-cholestan-26-al  (cytosol)
   Genes: CP102277_1_1057 or CP102277_1_1377 or CP102277_1_2149

14. 3,4-Dihydroxyphenylethyleneglycol:NAD+ oxidoreductase (rxn03333_c0), EC 1.1.1.1
   NAD + 3,4-Dihydroxyphenylethyleneglycol <-> H+ + NADH + 3,4-Dihydroxymandelaldehyde  (cytosol)
   Genes: CP102277_1_1057 or CP102277_1_1377 or CP102277_1_2149

15. 3-Methylbutanol:NAD(P) oxidoreductase (rxn03955_c0), EC 1.1.1.1
   NAD + Isoamyl alcohol <-> H+ + NADH + 3-Methylbutanal  (cytosol)
   Genes: CP102277_1_1057 or CP102277_1_1377 or CP102277_1_2149

16. 1-hydroxymethylnaphthalene:NAD+ oxidoreductase (rxn04726_c0), EC 1.1.1.1
   NAD + 1-Naphthalenemethanol <-> H+ + NADH + 1-Naphthaldehyde  (cytosol)
   Genes: CP102277_1_1057 or CP102277_1_1377 or CP102277_1_2149

17. (2-naphthyl)methanol:NAD+ oxidoreductase (rxn04736_c0), EC 1.1.1.1
   NAD + (2-Naphthyl)methanol <-> H+ + NADH + 2-Naphthaldehyde  (cytosol)
   Genes: CP102277_1_1057 or CP102277_1_1377 or CP102277_1_2149

18. Trichloroethanol:NAD+ oxidoreductase (rxn04908_c0), EC 1.1.1.1
   H+ + NADH + Chloral hydrate -> H2O + NAD + Trichloroethanol  (cytosol)
   Genes: CP102277_1_1057 or CP102277_1_1377 or CP102277_1_2149

19. 3-isopropylmalate dehydrogenase (rxn11245_c0), EC 1.1.1.85
   NAD + 3-Isopropylmalate -> CO2 + NADH + 4MOP  (cytosol)
   Genes: CP102277_1_1964

20. 4-Methyl-2-oxopentanoate decarboxylase (rxn13209_c0), EC 4.1.1.72
   H+ + 4MOP -> CO2 + 3-Methylbutanal  (cytosol)

21. alcophosphamide:NAD+ oxidoreductase (rxn11809_c0), EC 1.1.1.1
   H+ + NADH + Aldophosphamide <-> NAD + Alcophosphamide  (cytosol)
   Genes: CP102277_1_1057 or CP102277_1_1377 or CP102277_1_2149

22. 2-phenyl-1,3-propanediol monocarbamate:NAD+ oxidoreductase (rxn11834_c0), EC 1.1.1.1
   NAD + 2-Phenyl-1,3-propanediol monocarbamate <-> H+ + NADH + 3-Carbamoyl-2-phenylpropionaldehyde  (cytosol)
   Genes: CP102277_1_1057 or CP102277_1_1377 or CP102277_1_2149

23. 4-hydroxy-5-phenyltetrahydro-1,3-oxazin-2-one:NAD+ oxidoreductase (rxn11838_c0), EC 1.1.1.1
   NAD + 4-Hydroxy-5-phenyltetrahydro-1,3-oxazin-2-one <-> H+ + NADH + 5-Phenyl-1,3-oxazinane-2,4-dione  (cytosol)
   Genes: CP102277_1_1057 or CP102277_1_1377 or CP102277_1_2149

24. 3-Methyl-2-oxobutanoate decarboxylase (rxn13203_c0), EC 4.1.1.72
   CO2 + 2-methylpropanal -> H+ + 3-Methyl-2-oxobutanoate  (cytosol)

25. aldehyde dehydrogenase (isobutyl alcohol, NAD) (rxn13224_c0), EC 1.1.1.1
   H+ + NADH + 2-methylpropanal -> NAD + Isobutyl alcohol  (cytosol)
   Genes: CP102277_1_1057 or CP102277_1_1377 or CP102277_1_2149

26. trans-3-Chloro-2-propene-1-ol:NAD+ oxidoreductase (rxn14054_c0), EC 1.1.1.1
   NAD + trans-3-Chloro-2-propene-1-ol <-> H+ + NADH + 3-Chloroallyl aldehyde  (cytosol)
   Genes: CP102277_1_1057 or CP102277_1_1377 or CP102277_1_2149

27. cis-3-Chloro-2-propene-1-ol:NAD+ oxidoreductase (rxn14089_c0), EC 1.1.1.1
   NAD + cis-3-Chloro-2-propene-1-ol <-> H+ + NADH + cis-3-Chloroallyl aldehyde  (cytosol)
   Genes: CP102277_1_1057 or CP102277_1_1377 or CP102277_1_2149